One subsystem of 1496.5985.PATRIC.KEGGprot.bhi (csbl/cdifficile_diet_interactions), a genome-scale metabolic model of an organism or community that the file does not name: 10 reactions and 14 genes.
The model file names no subsystems; reactions are grouped by the subsystem or pathway that their identifiers have in BiGG, VMH, KEGG or MetaCyc, so a group may be only a fragment of its pathway.
The model names genes by KEGG entries, such as fpd:CTM68_09610. These are probably homologs, not this organism's own genes.

1. 5-amino-6-(5-phosphoribitylamino)uracil phosphatase, EC 3.1.3.-, 3.1.3.104
   5-Amino-6--5-phosphoribitylaminouracil + H2O → Phosphate + 4--1-D-Ribitylamino-5-aminouracil  (cytosol)
   Genes: fpd:CTM68_09610 or bha:BH0497 or bso:BSNT_06749 or erm:EYR00_04730 or vhl:BME96_15615 or ebm:SG0102_09960

2. 5-amino-6-(D-ribitylamino)uracil butanedionetransferase, EC 2.5.1.78
   3-4-dihydroxy-2-butanone4-phosphate + 4--1-D-Ribitylamino-5-aminouracil → 2 H2O + Phosphate + H+ + 6-7-Dimethyl-8--1-D-ribityllumazine  (cytosol)
   Genes: cdf:CD630_16970

3. 6,7-Dimethyl-8-(1-D-ribityl)lumazine:6,7-dimethyl-8-(1-D-ribityl), EC 2.5.1.9
   2 6-7-Dimethyl-8--1-D-ribityllumazine + H+ → Riboflavin + 4--1-D-Ribitylamino-5-aminouracil  (cytosol)
   Genes: cdf:CD630_16990

4. ATP:riboflavin 5'-phosphotransferase, EC 2.7.1.26
   ATP + Riboflavin ⇌ ADP + FMN  (cytosol)
   Genes: cdf:CD630_13150 or fsa:C5Q98_01020 or sbr:SY1_23010

5. Fmn Hydrolase, EC 3.1.3.-, 3.1.3.102, 3.1.3.2
   H2O + FMN → Phosphate + H+ + Riboflavin  (cytosol)
   Genes: erm:EYR00_04730 or ebm:SG0102_09960

6. ATP:FMN adenylyltransferase, EC 2.7.7.2
   ATP + FMN → PPi + FAD  (cytosol)
   Genes: cdf:CD630_13150 or fsa:C5Q98_01020 or sbr:SY1_23010

7. GTP 7,8-8,9-dihydrolase (diphosphate-forming), EC 3.5.4.25
   3 H2O + GTP → 2,5-Diamino-6-(5'-phosphoribosylamino)-4-pyrimidineone + PPi + Formate + 3 H+  (cytosol)
   Genes: arn:CGK93_10245 or cdf:CD630_16980

8. 2,5-Diamino-6-hydroxy-4-(5-phosphoribosylamino)-pyrimidine 2-aminohydrolase, EC 3.5.4.26
   H2O + H+ + 2,5-Diamino-6-(5'-phosphoribosylamino)-4-pyrimidineone → 5-Amino-6--5-phosphoribosylaminouracil + NH3  (cytosol)
   Genes: cdf:CD630_17000

9. 5-Amino-6-(5-Phosphoribitylamino)Uracil:Nadp+ 1'-Oxidoreductase, EC 1.1.1.193
   NADP + 5-Amino-6--5-phosphoribitylaminouracil ⇌ NADPH + H+ + 5-Amino-6--5-phosphoribosylaminouracil  (cytosol)
   Genes: cdf:CD630_17000

10. 3,4-Dihydroxy-2-butanone 4-phosphate synthase, EC 4.1.99.12
   D-Ribulose5-phosphate → Formate + H+ + 3-4-dihydroxy-2-butanone4-phosphate  (cytosol)
   Genes: cdf:CD630_16980

Subsystem: Riboflavin metabolism